One subsystem of Stanieria-Cyanosphaera (paromita98/RECONSTRUCTION-OF-GENOME-SCALE-METABOLIC-MODEL), a genome-scale metabolic model of Stanieria cyanosphaera: 5 reactions.

1. ATP:2-dehydro-3-deoxy-D-gluconate 6-phosphotransferase, EC 2.7.1.178, 2.7.1.45
   ATP + 2-keto-3-deoxygluconate => H+ + ADP + 2-Keto-3-deoxy-6-phosphogluconate  (cytosol)

2. 2-dehydro-3-deoxy-D-gluconate-6-phosphate D-glyceraldehyde-3-phosphate-lyase, EC 4.1.2.55, 4.1.2.14
   2-Keto-3-deoxy-6-phosphogluconate <=> Pyruvate + Glyceraldehyde3-phosphate  (cytosol)

3. 2-dehydro-3-deoxy-D-galactonate-6-phosphate D-glyceraldehyde-3-phosphate-lyase (pyruvate-forming), EC 4.1.2.55, 4.1.2.14
   2-Dehydro-3-deoxy-D-galactonate 6-phosphate <=> Pyruvate + Glyceraldehyde3-phosphate  (cytosol)

4. D-4-Hydroxy-2-oxoglutarate glyoxylate-lyase, EC 4.1.2.55, 4.1.2.14
   (2R)-2-hydroxy-4-oxopentanedioate <=> Pyruvate + Glyoxalate  (cytosol)

5. ATP:2-dehydro-3-deoxy-D-gluconate 6-phosphotransferase, EC 2.7.1.178, 2.7.1.45
   ATP + 2-keto-3-deoxygluconate => H+ + ADP + 2-Dehydro-3-deoxy-D-galactonate 6-phosphate  (cytosol)

Subsystem: 4-deoxy-L-threo-hex-4-enopyranuronate degradation